bin48.fa_assembly.RAST.mdl (vicru93/Community-scale-metabolic-modelling-in-AD): Porphyrin and chlorophyll metabolism
Organism: an organism or community that the file does not name
18 reactions and 4 genes.
The model file names no subsystems; reactions are grouped by the subsystem or pathway that their identifiers have in BiGG, VMH, KEGG or MetaCyc, so a group may be only a fragment of its pathway.

1. ATP:cob(I)yrinic acid-a,c-diamide Cobeta-adenosyltransferase, EC 2.5.1.17
   ATP + H+ + Cob(I)yrinate diamide → Triphosphate + Adenosyl cobyrinate diamide  (cytosol)
   Genes: bin48.fa_assembly.RAST.CDS.1725_mRNA and bin48.fa_assembly.RAST.CDS.1725
   Rhea 11531; KEGG R05220; MetaNetX MNXR134526, MNXR109401

2. [c0], EC 2.5.1.17
   2 ATP + Reduced-Flavoproteins + 2 Cbi(II) ⇌ 3 H+ + 2 Triphosphate + 2 Adenosyl cobinamide + Oxidized-Flavoproteins  (cytosol)
   Genes: bin48.fa_assembly.RAST.CDS.1725_mRNA and bin48.fa_assembly.RAST.CDS.1725
   Rhea 14726; MetaNetX MNXR96465

3. ATP:cob(I)alamin Co-beta-adenosyltransferase, EC 2.5.1.17
   ATP + Cbl ⇌ Calomide + Triphosphate  (cytosol)
   Genes: bin48.fa_assembly.RAST.CDS.1725_mRNA and bin48.fa_assembly.RAST.CDS.1725
   Rhea 28674; KEGG R01492; MetaNetX MNXR141889, MNXR126347

4. Adenosyl cobinamide kinase, EC 2.7.1.156
   ATP + Adenosyl cobinamide → Adenosyl cobinamide phosphate + ADP + H+  (cytosol)
   Rhea 15772, 15770; KEGG R05221; MetaNetX MNXR95465

5. Adenosyl cobinamide phosphate guanyltransferase, EC 2.7.7.62
   GTP + Adenosyl cobinamide phosphate → Adenosylcobinamide-GDP + PPi + H+  (cytosol)
   Rhea 22715; KEGG R05222; MetaNetX MNXR95216

6. Adenosylcobalamin 5'-phosphate synthase, EC 2.7.8.26
   alpha-Ribazole + Adenosylcobinamide-GDP → H+ + GMP + Calomide  (cytosol)
   Rhea 16052; KEGG R05223; MetaNetX MNXR125857

7. ATP:cobinamide Cobeta-adenosyltransferase, EC 2.5.1.17
   ATP + H+ + Cobinamide → Triphosphate + Adenosyl cobinamide  (cytosol)
   Genes: bin48.fa_assembly.RAST.CDS.1725_mRNA and bin48.fa_assembly.RAST.CDS.1725
   Rhea 14728; KEGG R07268; MetaNetX MNXR110951, MNXR134792

8. 5-aminolevulinate hydro-lyase (adding 5-aminolevulinate and cyclizing; porphobilinogen-forming), EC 4.2.1.24
   2 5-Aminolevulinate → 2 H2O + H+ + Porphobilinogen  (cytosol)
   Rhea 24067; KEGG R00036; MetaNetX MNXR103095

9. porphobilinogen:(4-[2-carboxyethyl]-3-[carboxymethyl]pyrrol-2-yl)methyltransferase (hydrolysing), EC 2.5.1.61, 4.3.1.8
   4 Porphobilinogen + H2O → 4 NH3 + Hydroxymethylbilane  (cytosol)
   Rhea 13186, 13188; KEGG R00084; MetaNetX MNXR100658

10. Hydroxymethylbilane hydro-lyase(cyclizing), EC 4.2.1.75
   Hydroxymethylbilane ⇌ H2O + UroporphyrinogenIII  (cytosol)
   Genes: bin48.fa_assembly.RAST.CDS.1025 and bin48.fa_assembly.RAST.CDS.1025_mRNA
   Rhea 18968; KEGG R03165; MetaNetX MNXR105139

11. S-Adenosyl-L-methionine:uroporphyrin-III C-methyltransferase, EC 2.1.1.107
   2 S-Adenosyl-L-methionine + UroporphyrinogenIII → 2 S-Adenosyl-homocysteine + H+ + Precorrin 2  (cytosol)
   Rhea 19090, 32462; KEGG R03194; MetaNetX MNXR105137

12. S-Adenosyl-L-methionine:uroporphyrin-III C-methyltransferase, EC 1.3.1.76
   Precorrin 2 + NAD → Sirohydrochlorin + NADH + 2 H+  (cytosol)
   Rhea 15616; KEGG R03947; MetaNetX MNXR104373

13. S-Adenosyl-L-methionine:uroporphyrin-III C-methyltransferase, EC 4.99.1.4
   Sirohydrochlorin + Fe2+ → 2 H+ + Siroheme  (cytosol)
   Rhea 24363, 24361; KEGG R02864; MetaNetX MNXR104375

14. Uroporphyrinogen-III carboxy-lyase, EC 4.1.1.37
   4 H+ + UroporphyrinogenIII → 4 CO2 + CoproporphyrinogenIII  (cytosol)
   Rhea 19866, 19868; KEGG R03197; MetaNetX MNXR105140

15. coproporphyrinogen-III:S-adenosyl-L-methionine oxidoreductase(decarboxylating), EC 1.3.99.22, 1.3.98.3
   CoproporphyrinogenIII + 2 S-Adenosyl-L-methionine → 2 CO2 + 2 L-Methionine + ProtoporphyrinogenIX + 2 5'-Deoxyadenosine  (cytosol)
   Rhea 15426, 15428; KEGG R06895; MetaNetX MNXR96881

16. Nicotinate-nucleotide:dimethylbenzimidazole phospho-D-ribosyltransferase, EC 2.4.2.21
   Nicotinate ribonucleotide + Dimethylbenzimidazole → H+ + Niacin + alpha-Ribazole 5'-phosphate  (cytosol)
   Rhea 11197, 11199; KEGG R04148; MetaNetX MNXR139254, MNXR101979

17. alpha-ribazole 5-phosphate phosphatase, EC 3.1.3.73
   alpha-Ribazole 5'-phosphate + H2O → alpha-Ribazole + Phosphate  (cytosol)
   Rhea 24459, 30370; KEGG R04594; MetaNetX MNXR104116

18. protoheme ferro-lyase (protoporphyrin-forming), EC 4.99.1.1
   Protoporphyrin + Fe2+ → Heme + 2 H+  (cytosol)
   Rhea 22586, 22587; KEGG R00310; MetaNetX MNXR99471, MNXR138966